One subsystem of workspace (SysBioChalmers/LiverCellMetabolismSimulation), a genome-scale metabolic model of Homo sapiens: 340 reactions and 91 genes (part 2 of 2).

reaction | equation | compartment | EC | gene rule | PMID
HMR_6343 | ADP [mitochondrion] + dUTP [cytosol] => ADP [cytosol] + dUTP [mitochondrion] | several | - | SLC25A19 | -
HMR_6389 | Pi [mitochondrion] + sn-glycerol-3-phosphate [cytosol] => Pi [cytosol] + sn-glycerol-3-phosphate [mitochondrion] | several | - | SLC37A1 | -
HMR 6408 | dihydrolipoamide [cytosol] + H+ [cytosol] <=> dihydrolipoamide [mitochondrion] + H+ [mitochondrion] | several | - | - | -
HMR_6431 | 13-carboxy-alpha-tocotrienol [cytosol] => 13-carboxy-alpha-tocotrienol [mitochondrion] | several | - | - | -
HMR_6438 | 3-carboxy-alpha-chromanol [cytosol] <=> 3-carboxy-alpha-chromanol [mitochondrion] | several | - | - | -
HMR_6446 | 13-carboxy-gamma-tocotrienol [cytosol] => 13-carboxy-gamma-tocotrienol [mitochondrion] | several | - | - | -
HMR_6454 | gamma-carboxyethyl-hydroxychroman [mitochondrion] => gamma-carboxyethyl-hydroxychroman [cytosol] | several | - | - | -
HMR_6455 | 5-carboxy-gamma-chromanol [mitochondrion] + H+ [mitochondrion] => 5-carboxy-gamma-chromanol [cytosol] + H+ [cytosol] | several | - | - | -
HMR_6469 | 13-carboxy-gamma-tocopherol [cytosol] => 13-carboxy-gamma-tocopherol [mitochondrion] | several | - | - | -
HMR_6481 | 13-carboxy-alpha-tocopherol [cytosol] => 13-carboxy-alpha-tocopherol [mitochondrion] | several | - | - | -
HMR_6513 | FAD [mitochondrion] + FADH2 [cytosol] <=> FAD [cytosol] + FADH2 [mitochondrion] | several | - | - | -
HMR_6517 | hydrogen-cyanide [cytosol] <=> hydrogen-cyanide [mitochondrion] | several | - | - | -
HMR_6618 | H+ [cytosol] + thioredoxin [cytosol] <=> H+ [mitochondrion] + thioredoxin [mitochondrion] | several | - | - | -
HMR_6620 | H+ [cytosol] + oxidized thioredoxin [cytosol] <=> H+ [mitochondrion] + oxidized thioredoxin [mitochondrion] | several | - | - | -
HMR_6781 | 4-hydroxyphenylpyruvate [cytosol] + H+ [cytosol] <=> 4-hydroxyphenylpyruvate [mitochondrion] + H+ [mitochondrion] | several | - | - | -
HMR_6890 | 4-hydroxybenzoate [cytosol] <=> 4-hydroxybenzoate [mitochondrion] | several | - | - | -
HMR_6902 | all-trans-decaprenyl-diphosphate [cytosol] <=> all-trans-decaprenyl-diphosphate [mitochondrion] | several | - | - | -
HMR_7638 | H+ [cytosol] => H+ [mitochondrion] | several | - | SLC25A14 or UCP1 or SLC25A27 or UCP3 or UCP2 | -
HMR_7708 | glyoxalate [cytosol] <=> glyoxalate [mitochondrion] | several | - | - | -
HMR_7719 | uridine [cytosol] <=> uridine [mitochondrion] | several | - | SLC29A1 | -
HMR_7723 | cytidine [cytosol] <=> cytidine [mitochondrion] | several | - | SLC29A1 | -
HMR 7757 | H+ [cytosol] + succinyl-CoA [cytosol] <=> H+ [mitochondrion] + succinyl-CoA [mitochondrion] | several | - | DBI | -
HMR 7758 | choloyl-CoA [cytosol] + H+ [cytosol] <=> choloyl-CoA [mitochondrion] + H+ [mitochondrion] | several | - | DBI | -
HMR_7760 | dopamine [cytosol] + H+ [cytosol] <=> dopamine [mitochondrion] + H+ [mitochondrion] | several | - | SLC29A4 | -
HMR_7769 | SAH [cytosol] + SAM [mitochondrion] <=> SAH [mitochondrion] + SAM [cytosol] | several | - | SLC25A26 | -
HMR_7833 | ATP [mitochondrion] + dTTP [cytosol] => ATP [cytosol] + dTTP [mitochondrion] | several | - | SLC25A19 | -
HMR_7834 | ADP [mitochondrion] + dTTP [cytosol] => ADP [cytosol] + dTTP [mitochondrion] | several | - | SLC25A19 | -
HMR_7845 | ADP [mitochondrion] + dCTP [cytosol] => ADP [cytosol] + dCTP [mitochondrion] | several | - | SLC25A19 | -
HMR_7846 | ATP [mitochondrion] + dCTP [cytosol] => ATP [cytosol] + dCTP [mitochondrion] | several | - | SLC25A19 | -
HMR_7897 | ITP [cytosol] <=> ITP [mitochondrion] | several | - | - | -
HMR_7899 | dITP [cytosol] <=> dITP [mitochondrion] | several | - | - | -
HMR_7914 | 10-formyl-THF-glu(5) [mitochondrion] => 10-formyl-THF-glu(5) [cytosol] | several | - | - | -
HMR_7917 | 10-formyl-THF-glu(6) [mitochondrion] => 10-formyl-THF-glu(6) [cytosol] | several | - | - | -
HMR_7923 | 10-formyl-THF-glu(7) [mitochondrion] => 10-formyl-THF-glu(7) [cytosol] | several | - | - | -
HMR_7995 | vitamin D2 [cytosol] <=> vitamin D2 [mitochondrion] | several | - | - | -
HMR_7998 | 25-hydroxyvitamin D2 [cytosol] <=> 25-hydroxyvitamin D2 [mitochondrion] | several | - | - | -
HMR_8000 | (24R)-24,25-dihydroxycalciol [mitochondrion] => (24R)-24,25-dihydroxycalciol [cytosol] | several | - | - | -
HMR_8001 | 24R,25-dihyoxyvitamin D2 [mitochondrion] => 24R,25-dihyoxyvitamin D2 [cytosol] | several | - | - | -
HMR_8009 | calcidiol [cytosol] <=> calcidiol [mitochondrion] | several | - | - | -
HMR_8089 | L-3-amino-isobutanoate [mitochondrion] => L-3-amino-isobutanoate [cytosol] | several | - | - | -
HMR_8093 | 2-oxo-3-methylvalerate [cytosol] + H+ [cytosol] => 2-oxo-3-methylvalerate [mitochondrion] + H+ [mitochondrion] | several | - | - | -
HMR_8099 | 4-methyl-2-oxopentanoate [cytosol] + H+ [cytosol] => 4-methyl-2-oxopentanoate [mitochondrion] + H+ [mitochondrion] | several | - | - | -
HMR_8120 | pentaglutamyl-folate(THF) [mitochondrion] => pentaglutamyl-folate(THF) [cytosol] | several | - | - | -
HMR_8122 | hexaglutamyl-folate(DHF) [mitochondrion] => hexaglutamyl-folate(DHF) [cytosol] | several | - | - | -
HMR_8124 | hexaglutamyl-folate(THF) [mitochondrion] => hexaglutamyl-folate(THF) [cytosol] | several | - | - | -
HMR_8126 | heptaglutamyl-folate(DHF) [mitochondrion] => heptaglutamyl-folate(DHF) [cytosol] | several | - | - | -
HMR_8128 | heptaglutamyl-folate(THF) [mitochondrion] => heptaglutamyl-folate(THF) [cytosol] | several | - | - | -
HMR_8356 | acetaldehyde [cytosol] <=> acetaldehyde [mitochondrion] | several | - | - | -
HMR_8365 | acetone [cytosol] + H+ [cytosol] <=> acetone [mitochondrion] + H+ [mitochondrion] | several | - | SLC16A1 | -
HMR_8411 | O2- [cytosol] <=> O2- [mitochondrion] | several | - | - | -
HMR_8438 | dimethylglycine [cytosol] <=> dimethylglycine [mitochondrion] | several | - | - | -
HMR_8475 | deoxycytidine [cytosol] <=> deoxycytidine [mitochondrion] | several | - | SLC29A1 or SLC29A2 | -
HMR 8505 | lactaldehyde [cytosol] <=> lactaldehyde [mitochondrion] | several | - | - | -
HMR 8510 | (R)-S-lactoylglutathione [cytosol] <=> (R)-S-lactoylglutathione [mitochondrion] | several | - | - | -
HMR_8513 | D-lactate [cytosol] + H+ [cytosol] <=> D-lactate [mitochondrion] + H+ [mitochondrion] | several | - | SLC16A1 | -
HMR_8528 | PE-LD pool [cytosol] <=> PE-LD pool [mitochondrion] | several | - | - | -
HMR_8532 | formaldehyde [cytosol] <=> formaldehyde [mitochondrion] | several | - | - | -
HMR_8562 | indole-3-acetaldehyde [cytosol] <=> indole-3-acetaldehyde [mitochondrion] | several | - | - | -
HMR_8614 | cob(II)alamin [cytosol] => cob(II)alamin [mitochondrion] | several | - | - | -
HMR_8627 | N-acetyl-L-aspartate [mitochondrion] => N-acetyl-L-aspartate [cytosol] | several | - | - | -
HMR_8655 | calcitroic acid [mitochondrion] => calcitroic acid [cytosol] | several | - | - | -
HMR_8657 | choline [cytosol] <=> choline [mitochondrion] | several | - | - | -
HMR_8680 | corticosterone [cytosol] <=> corticosterone [mitochondrion] | several | - | - | -
HMR_8731 | sarcosine [cytosol] <=> sarcosine [mitochondrion] | several | - | - | -
HMR 8776 | hydroxypyruvate [cytosol] <=> hydroxypyruvate [mitochondrion] | several | - | - | -
HMR_8785 | imidazole-4-acetaldehyde [cytosol] <=> imidazole-4-acetaldehyde [mitochondrion] | several | - | - | -
HMR_8848 | thiocyanate [mitochondrion] => thiocyanate [cytosol] | several | - | - | -
HMR_8890 | betaine [cytosol] <=> betaine [mitochondrion] | several | - | - | -
HMR_8891 | sn-glycerol-3-phosphate [cytosol] => sn-glycerol-3-phosphate [mitochondrion] | several | - | - | -
HMR_8910 | inosine [cytosol] <=> inosine [mitochondrion] | several | - | SLC29A1 | -
HMR 9174 | itaconate [cytosol] <=> itaconate [mitochondrion] | several | - | - | -
HMR_9194 | agmatine [cytosol] <=> agmatine [mitochondrion] | several | - | - | -
HMR_9675 | glycolate [mitochondrion] <=> glycolate [cytosol] | several | - | - | -
HMR_9676 | indoleacetate [mitochondrion] <=> indoleacetate [cytosol] | several | - | - | -
HMR_9677 | L-1-pyrroline-3-hydroxy-5-carboxylate [mitochondrion] <=> L-1-pyrroline-3-hydroxy-5-carboxylate [cytosol] | several | - | - | -
HMR_3825 | aspartate [mitochondrion] + glutamate [cytosol] + H+ [cytosol] => aspartate [cytosol] + glutamate [mitochondrion] + H+ [mitochondrion] | several | - | SLC25A13 or SLC25A12 | -
HMR_3863 | 3-sulfinoalanine [cytosol] + aspartate [mitochondrion] <=> 3-sulfinoalanine [mitochondrion] + aspartate [cytosol] | several | - | SLC25A13 or SLC25A12 | -
HMR 3864 | 3-sulfinoalanine [mitochondrion] + glutamate [cytosol] + H+ [cytosol] => 3-sulfinoalanine [cytosol] + glutamate [mitochondrion] + H+ [mitochondrion] | several | - | SLC25A13 or SLC25A12 | -
HMR_4963 | glutamate [mitochondrion] + proline [cytosol] => glutamate [cytosol] + proline [mitochondrion] | several | - | - | -
HMR_5122 | glutamate [cytosol] + H+ [cytosol] => glutamate [mitochondrion] + H+ [mitochondrion] | several | - | SLC25A22 or SLC25A18 | -
HMR_5126 | H+ [cytosol] + proline [mitochondrion] => H+ [mitochondrion] + proline [cytosol] | several | - | - | -
HMR_5125 | H+ [cytosol] + proline [cytosol] => H+ [mitochondrion] + proline [mitochondrion] | several | - | - | -
HMR_5015 | (R)-3-hydroxybutanoate [mitochondrion] + H+ [cytosol] => (R)-3-hydroxybutanoate [cytosol] + H+ [mitochondrion] | several | - | - | -
HMR_5016 | (R)-3-hydroxybutanoate [cytosol] + H+ [cytosol] => (R)-3-hydroxybutanoate [mitochondrion] + H+ [mitochondrion] | several | - | SLC16A1 | -
HMR_5101 | glutamine [cytosol] + H+ [cytosol] => glutamine [mitochondrion] + H+ [mitochondrion] | several | - | - | -
HMR_5102 | glutamine [mitochondrion] + H+ [cytosol] => glutamine [cytosol] + H+ [mitochondrion] | several | - | - | -
HMR_5105 | H+ [cytosol] + ornithine [mitochondrion] => H+ [mitochondrion] + ornithine [cytosol] | several | - | SLC25A15 or SLC25A2 | -
HMR_6301 | H+ [cytosol] + lysine [mitochondrion] + ornithine [cytosol] => H+ [mitochondrion] + lysine [cytosol] + ornithine [mitochondrion] | several | - | SLC25A15 or SLC25A2 | -
HMR_6300 | arginine [mitochondrion] + H+ [cytosol] + lysine [cytosol] => arginine [cytosol] + H+ [mitochondrion] + lysine [mitochondrion] | several | - | SLC25A2 | -
HMR_6299 | arginine [cytosol] + H+ [cytosol] + lysine [mitochondrion] => arginine [mitochondrion] + H+ [mitochondrion] + lysine [cytosol] | several | - | SLC25A2 | -
HMR_6307 | arginine [mitochondrion] + H+ [cytosol] + ornithine [cytosol] => arginine [cytosol] + H+ [mitochondrion] + ornithine [mitochondrion] | several | - | SLC25A15 or SLC25A2 | -
HMR_6308 | arginine [cytosol] + H+ [cytosol] + ornithine [mitochondrion] => arginine [mitochondrion] + H+ [mitochondrion] + ornithine [cytosol] | several | - | SLC25A15 or SLC25A2 | -
HMR_6309 | arginine [mitochondrion] + H+ [cytosol] + histidine [cytosol] => arginine [cytosol] + H+ [mitochondrion] + histidine [mitochondrion] | several | - | SLC25A2 | -
HMR_6310 | arginine [cytosol] + H+ [cytosol] + histidine [mitochondrion] => arginine [mitochondrion] + H+ [mitochondrion] + histidine [cytosol] | several | - | SLC25A2 | -
HMR_6311 | arginine [mitochondrion] + citrulline [cytosol] + H+ [cytosol] => arginine [cytosol] + citrulline [mitochondrion] + H+ [mitochondrion] | several | - | SLC25A2 | -
HMR_6312 | arginine [cytosol] + citrulline [mitochondrion] + H+ [cytosol] => arginine [mitochondrion] + citrulline [cytosol] + H+ [mitochondrion] | several | - | SLC25A2 | -
HMR_6324 | arginine [mitochondrion] + H+ [cytosol] => arginine [cytosol] + H+ [mitochondrion] | several | - | SLC25A15 or SLC25A2 | -
HMR_6323 | arginine [cytosol] + H+ [cytosol] => arginine [mitochondrion] + H+ [mitochondrion] | several | - | SLC25A15 or SLC25A2 | -
HMR_6305 | citrulline [cytosol] + H+ [cytosol] + lysine [mitochondrion] => citrulline [mitochondrion] + H+ [mitochondrion] + lysine [cytosol] | several | - | SLC25A2 | -
HMR_6306 | citrulline [mitochondrion] + H+ [cytosol] + lysine [cytosol] => citrulline [cytosol] + H+ [mitochondrion] + lysine [mitochondrion] | several | - | SLC25A2 | -
HMR_6315 | citrulline [cytosol] + H+ [cytosol] + histidine [mitochondrion] => citrulline [mitochondrion] + H+ [mitochondrion] + histidine [cytosol] | several | - | - | -
HMR_6316 | citrulline [mitochondrion] + H+ [cytosol] + histidine [cytosol] => citrulline [cytosol] + H+ [mitochondrion] + histidine [mitochondrion] | several | - | SLC25A2 | -
HMR_6318 | citrulline [cytosol] + H+ [cytosol] + ornithine [mitochondrion] => citrulline [mitochondrion] + H+ [mitochondrion] + ornithine [cytosol] | several | - | SLC25A15 or SLC25A2 | -
HMR_6317 | citrulline [mitochondrion] + H+ [cytosol] + ornithine [cytosol] => citrulline [cytosol] + H+ [mitochondrion] + ornithine [mitochondrion] | several | - | SLC25A15 or SLC25A2 | -
HMR_6302 | H+ [cytosol] + lysine [cytosol] + ornithine [mitochondrion] => H+ [mitochondrion] + lysine [mitochondrion] + ornithine [cytosol] | several | - | SLC25A15 or SLC25A2 | -
HMR_6303 | H+ [cytosol] + histidine [cytosol] + lysine [mitochondrion] => H+ [mitochondrion] + histidine [mitochondrion] + lysine [cytosol] | several | - | SLC25A2 | -
HMR_6304 | H+ [cytosol] + histidine [mitochondrion] + lysine [cytosol] => H+ [mitochondrion] + histidine [cytosol] + lysine [mitochondrion] | several | - | SLC25A2 | -
HMR_6313 | H+ [cytosol] + histidine [cytosol] + ornithine [mitochondrion] => H+ [mitochondrion] + histidine [mitochondrion] + ornithine [cytosol] | several | - | SLC25A15 or SLC25A2 | -
HMR_6314 | H+ [cytosol] + histidine [mitochondrion] + ornithine [cytosol] => H+ [mitochondrion] + histidine [cytosol] + ornithine [mitochondrion] | several | - | SLC25A15 or SLC25A2 | -
HMR_6325 | H+ [cytosol] + histidine [cytosol] => H+ [mitochondrion] + histidine [mitochondrion] | several | - | - | -
HMR_6326 | H+ [cytosol] + histidine [mitochondrion] => H+ [mitochondrion] + histidine [cytosol] | several | - | SLC25A2 | -
HMR_6321 | H+ [cytosol] + lysine [mitochondrion] => H+ [mitochondrion] + lysine [cytosol] | several | - | SLC25A15 or SLC25A2 | -
HMR_6327 | citrulline [mitochondrion] + H+ [cytosol] => citrulline [cytosol] + H+ [mitochondrion] | several | - | SLC25A15 or SLC25A2 | -
HMR_5115 | H+ [cytosol] + phenylalanine [cytosol] => H+ [mitochondrion] + phenylalanine [mitochondrion] | several | - | - | -
HMR_5116 | H+ [cytosol] + phenylalanine [mitochondrion] => H+ [mitochondrion] + phenylalanine [cytosol] | several | - | - | -
HMR_5348 | 2-oxobutyrate [cytosol] + H+ [cytosol] => 2-oxobutyrate [mitochondrion] + H+ [mitochondrion] | several | - | SLC16A8 or SLC16A6 or SLC16A7 or SLC16A3 or SLC16A1 or SLC16A4 or SLC16A5 | -
HMR_5349 | 2-oxobutyrate [mitochondrion] + H+ [cytosol] => 2-oxobutyrate [cytosol] + H+ [mitochondrion] | several | - | SLC16A8 or SLC16A6 or SLC16A7 or SLC16A3 or SLC16A1 or SLC16A4 or SLC16A5 | -
HMR_6332 | ATP [mitochondrion] + dADP [cytosol] => ATP [cytosol] + dADP [mitochondrion] | several | - | SLC25A19 | -
HMR_7804 | dADP [mitochondrion] + dCDP [cytosol] <=> dADP [cytosol] + dCDP [mitochondrion] | several | - | SLC25A19 | -
HMR_6335 | ADP [mitochondrion] + dADP [cytosol] => ADP [cytosol] + dADP [mitochondrion] | several | - | SLC25A19 | -
HMR_7806 | dADP [mitochondrion] + dGDP [cytosol] <=> dADP [cytosol] + dGDP [mitochondrion] | several | - | SLC25A19 | -
HMR_7812 | dADP [cytosol] + dUDP [mitochondrion] <=> dADP [mitochondrion] + dUDP [cytosol] | several | - | SLC25A19 | -
HMR_7820 | dADP [cytosol] + dTDP [mitochondrion] <=> dADP [mitochondrion] + dTDP [cytosol] | several | - | SLC25A19 | -
HMR_7831 | dADP [mitochondrion] + dUTP [cytosol] => dADP [cytosol] + dUTP [mitochondrion] | several | - | SLC25A19 | -
HMR_7838 | dADP [mitochondrion] + dTTP [cytosol] => dADP [cytosol] + dTTP [mitochondrion] | several | - | SLC25A19 | -
HMR_7844 | dADP [mitochondrion] + dCTP [cytosol] => dADP [cytosol] + dCTP [mitochondrion] | several | - | SLC25A19 | -
HMR_7847 | dADP [mitochondrion] + dGTP [cytosol] => dADP [cytosol] + dGTP [mitochondrion] | several | - | SLC25A19 | -
HMR_7854 | dADP [mitochondrion] + dATP [cytosol] => dADP [cytosol] + dATP [mitochondrion] | several | - | SLC25A19 | -
HMR_7808 | dTDP [cytosol] + dUDP [mitochondrion] <=> dTDP [mitochondrion] + dUDP [cytosol] | several | - | SLC25A19 | -
HMR_7818 | dGDP [cytosol] + dTDP [mitochondrion] <=> dGDP [mitochondrion] + dTDP [cytosol] | several | - | SLC25A19 | -
HMR_7810 | dGDP [cytosol] + dUDP [mitochondrion] <=> dGDP [mitochondrion] + dUDP [cytosol] | several | - | SLC25A19 | -
HMR_7824 | dCDP [mitochondrion] + dGDP [cytosol] <=> dCDP [cytosol] + dGDP [mitochondrion] | several | - | SLC25A19 | -
HMR_7814 | dCDP [cytosol] + dUDP [mitochondrion] <=> dCDP [mitochondrion] + dUDP [cytosol] | several | - | SLC25A19 | -
HMR_7822 | dCDP [cytosol] + dTDP [mitochondrion] <=> dCDP [mitochondrion] + dTDP [cytosol] | several | - | SLC25A19 | -
HMR_7830 | dATP [cytosol] + dCDP [mitochondrion] => dATP [mitochondrion] + dCDP [cytosol] | several | - | SLC25A19 | -
HMR_7825 | ADP [mitochondrion] + dCDP [cytosol] => ADP [cytosol] + dCDP [mitochondrion] | several | - | SLC25A19 | -
HMR_7832 | dCDP [mitochondrion] + dUTP [cytosol] => dCDP [cytosol] + dUTP [mitochondrion] | several | - | SLC25A19 | -
HMR_7826 | ATP [mitochondrion] + dCDP [cytosol] => ATP [cytosol] + dCDP [mitochondrion] | several | - | SLC25A19 | -
HMR_7840 | dCDP [mitochondrion] + dTTP [cytosol] => dCDP [cytosol] + dTTP [mitochondrion] | several | - | SLC25A19 | -
HMR_7841 | dCDP [mitochondrion] + dCTP [cytosol] => dCDP [cytosol] + dCTP [mitochondrion] | several | - | SLC25A19 | -
HMR_7852 | dCDP [mitochondrion] + dGTP [cytosol] => dCDP [cytosol] + dGTP [mitochondrion] | several | - | SLC25A19 | -
HMR_7815 | ATP [mitochondrion] + dTDP [cytosol] => ATP [cytosol] + dTDP [mitochondrion] | several | - | SLC25A19 | -
HMR_7827 | dTDP [mitochondrion] + dUTP [cytosol] => dTDP [cytosol] + dUTP [mitochondrion] | several | - | SLC25A19 | -
HMR_7816 | ADP [mitochondrion] + dTDP [cytosol] => ADP [cytosol] + dTDP [mitochondrion] | several | - | SLC25A19 | -
HMR_7836 | dTDP [mitochondrion] + dTTP [cytosol] => dTDP [cytosol] + dTTP [mitochondrion] | several | - | SLC25A19 | -
HMR_7848 | dATP [cytosol] + dTDP [mitochondrion] => dATP [mitochondrion] + dTDP [cytosol] | several | - | SLC25A19 | -
HMR_7850 | dGTP [cytosol] + dTDP [mitochondrion] => dGTP [mitochondrion] + dTDP [cytosol] | several | - | SLC25A19 | -
HMR_6334 | ATP [mitochondrion] + dUDP [cytosol] => ATP [cytosol] + dUDP [mitochondrion] | several | - | SLC25A19 | -
HMR_7828 | dUDP [mitochondrion] + dUTP [cytosol] => dUDP [cytosol] + dUTP [mitochondrion] | several | - | SLC25A19 | -
HMR_6337 | ADP [mitochondrion] + dUDP [cytosol] => ADP [cytosol] + dUDP [mitochondrion] | several | - | SLC25A19 | -
HMR_7835 | dTTP [cytosol] + dUDP [mitochondrion] => dTTP [mitochondrion] + dUDP [cytosol] | several | - | SLC25A19 | -
HMR_7839 | dATP [cytosol] + dUDP [mitochondrion] => dATP [mitochondrion] + dUDP [cytosol] | several | - | SLC25A19 | -
HMR_7842 | dCTP [cytosol] + dUDP [mitochondrion] => dCTP [mitochondrion] + dUDP [cytosol] | several | - | SLC25A19 | -
HMR_7849 | dGTP [cytosol] + dUDP [mitochondrion] => dGTP [mitochondrion] + dUDP [cytosol] | several | - | SLC25A19 | -
HMR_7829 | dGDP [mitochondrion] + dUTP [cytosol] => dGDP [cytosol] + dUTP [mitochondrion] | several | - | SLC25A19 | -
HMR_6333 | ATP [mitochondrion] + dGDP [cytosol] => ATP [cytosol] + dGDP [mitochondrion] | several | - | SLC25A19 | -
HMR_7837 | dGDP [mitochondrion] + dTTP [cytosol] => dGDP [cytosol] + dTTP [mitochondrion] | several | - | SLC25A19 | -
HMR_6336 | ADP [mitochondrion] + dGDP [cytosol] => ADP [cytosol] + dGDP [mitochondrion] | several | - | SLC25A19 | -
HMR_7843 | dCTP [cytosol] + dGDP [mitochondrion] => dCTP [mitochondrion] + dGDP [cytosol] | several | - | SLC25A19 | -
HMR_7851 | dGDP [mitochondrion] + dGTP [cytosol] => dGDP [cytosol] + dGTP [mitochondrion] | several | - | SLC25A19 | -
HMR_7853 | dATP [cytosol] + dGDP [mitochondrion] => dATP [mitochondrion] + dGDP [cytosol] | several | - | SLC25A19 | -
HMR_8745 | hydroxide [cytosol] + thiamin-P [mitochondrion] <=> hydroxide [mitochondrion] + thiamin-P [cytosol] | several | - | - | -
HMR_8747 | 2 hydroxide [mitochondrion] + thiamin-PP [cytosol] => 2 hydroxide [cytosol] + thiamin-PP [mitochondrion] | several | - | - | -

Subsystem: Transport, mitochondrial